Pathway: Acarbose and validamycin biosynthesis - Azospirillum sp. TSH58
KEGG pathway azt00525
Organism: Azospirillum sp. TSH58 (Prokaryotes > Bacteria > Alphaproteobacteria > Azospirillum)
The steps and any description are KEGG's general ones. This genome's genes are matched to them by orthology.
Class: Metabolism > Biosynthesis of other secondary metabolites

## Reactions
- D-Glucose 1-phosphate => dTDP-glucose. dTTP + D-Glucose 1-phosphate <=> Diphosphate + dTDP-glucose (R02328, EC 2.7.7.24). Catalysed by glucose-1-phosphate thymidylyltransferase: rfbA (TSH58p_18380).
- dTDP-glucose => dTDP-4-oxo-6-deoxy-D-glucose. dTDP-glucose <=> dTDP-4-oxo-6-deoxy-D-glucose + H2O (R06513, EC 4.2.1.46). Catalysed by dTDP-glucose 4,6-dehydratase: rfbB (TSH58p_18370).

## Compounds on the reference map, across all species
D-Glucose 1-phosphate; dTDP-glucose; dTDP-4-amino-4,6-dideoxy-D-glucose; Acarbose; dTDP-4-oxo-6-deoxy-D-glucose; Validamycin A; 2-epi-5-epi-Valiolone; 2-epi-5-epi-Valiolone 7-phosphate; 5-epi-Valiolone 7-phosphate; 5-epi-Valiolone; 2-Keto-5-epi-valiolone; Valienone; Valienone 7-phosphate; Salbostatin; Cetoniacytone A; Validoxylamine A; alpha-D-Sedoheptulopyranose 7-phosphate; Acarbose 7IV-phosphate; 5-epi-Valiolol 7-phosphate; 1-epi-Valienol 7-phosphate; 1,7-Diphospho-1-epi-valienol; NDP-1-epi-valienol 7-phosphate; dTDP-acarviose-7-phosphate; 1-epi-Valienol 1-phosphate; NDP-1-epi-valienol; Salbostatin 6'-phosphate; Validamine 7-phosphate; Validone 7-phosphate; Validoxylamine A 7'-phosphate; 2-Amino-5-epi-valiolone; 2-Aminovalienone; Cetoniacytone B; Validamycin B; Valienol 1-phosphate; GDP-valienol; Valienol 7-phosphate

## Related pathways
- Pentose phosphate pathway; Amino sugar and nucleotide sugar metabolism
